# Cardiolipin Biosynthesis CL(i-14:0/i-15:0/i-20:0/a-17:0) (SMP0062877, PW063833)

Organism: Homo sapiens
Category: Disease

## Description
Cardiolipin (CL) is an important component of the inner mitochondrial membrane where it constitutes about 20% of the total lipid composition. It is essential for the optimal function of numerous enzymes that are involved in mitochondrial energy metabolism. (Wikipedia) Cardiolipin biosynthesis occurs mainly in the mitochondria, but there also exists an alternative synthesis route for CDP-diacylglycerol that takes place in the endoplasmic reticulum. This second route may supplement this pathway. All membrane-localized enzymes are coloured dark green in the image. First, dihydroxyacetone phosphate (or glycerone phosphate) from glycolysis is used by the cytosolic enzyme glycerol-3-phosphate dehydrogenase [NAD(+)] to synthesize sn-glycerol 3-phosphate. Second, the mitochondrial outer membrane enzyme glycerol-3-phosphate acyltransferase esterifies an acyl-group to the sn-1 position of sn-glycerol 3-phosphate to form 1-acyl-sn-glycerol 3-phosphate (lysophosphatidic acid or LPA). Third, the enzyme 1-acyl-sn-glycerol-3-phosphate acyltransferase converts LPA into phosphatidic acid (PA or 1,2-diacyl-sn-glycerol 3-phosphate) by esterifying an acyl-group to the sn-2 position of the glycerol backbone. PA is then transferred to the inner mitochondrial membrane to continue cardiolipin synthesis. Fourth, magnesium-dependent phosphatidate cytidylyltransferase catalyzes the conversion of PA into CDP-diacylglycerol. Fifth, CDP-diacylglycerol--glycerol-3-phosphate 3-phosphatidyltransferase synthesizes phosphatidylglycerophosphate (PGP). Sixth, phosphatidylglycerophosphatase and protein-tyrosine phosphatase dephosphorylates PGP to form phosphatidylglycerol (PG). Last, cardiolipin synthase catalyzes the synthesis of cardiolipin by transferring a phosphatidyl group from a second CDP-diacylglycerol to PG. It requires a divalent metal cation cofactor. Newly synthesized cardiolipins undergo remodeling, a process carried out by the enzyme tafazzin. A mutated tafazzin gene disrupts this post-synthetic remodeling and causes Barth syndrome (BTHS), an X-linked human disease (PMID: 16973164). BTHS patients seem to lack acyl specificity and consequently, many potential cardiolipin species can exist (PMID: 16226238).

## Steps
1. NADH + Dihydroxyacetone phosphate + Hydrogen Ion => NAD + Glycerol 3-phosphate; catalyst: Glycerol-3-phosphate dehydrogenase [NAD(+)], cytoplasmic (GPD1)
2. Isotetradecanoyl-CoA + Glycerol 3-phosphate => Coenzyme A + LPA(i-14:0/0:0); catalyst: Glycerol-3-phosphate acyltransferase 1, mitochondrial (GPAM)
3. LPA(i-14:0/0:0) + Isopentadecanoyl-CoA => Coenzyme A + PA(i-14:0/i-15:0); catalyst: 1-acyl-sn-glycerol-3-phosphate acyltransferase epsilon (AGPAT5)
4. Cytidine triphosphate + PA(i-14:0/i-15:0) => CDP-DG(i-14:0/i-15:0) + Pyrophosphate; catalyst: Phosphatidate cytidylyltransferase 2 (CDS2); EC 2.7.7.41
5. CDP-DG(i-14:0/i-15:0) + Glycerol 3-phosphate => PGP(i-14:0/i-15:0) + Cytidine monophosphate; catalyst: CDP-diacylglycerol--glycerol-3-phosphate 3-phosphatidyltransferase, mitochondrial (PGS1); EC 2.7.8.5
6. PGP(i-14:0/i-15:0) + Water => PG(i-14:0/i-15:0) + Phosphate; catalyst: Phosphatidylglycerophosphatase and protein-tyrosine phosphatase 1 (PTPMT1)
7. CDP-DG(i-20:0/a-17:0) + PG(i-14:0/i-15:0) => Cytidine monophosphate + CL(i-14:0/i-15:0/i-20:0/a-17:0); catalyst: Cardiolipin synthase (CRLS1)

## Linked pathways
Glycolysis via Dihydroxyacetone phosphate

## Proteins
Phosphatidate cytidylyltransferase 2 (CDS2, O95674); Cardiolipin synthase (CRLS1, Q9UJA2); CDP-diacylglycerol--glycerol-3-phosphate 3-phosphatidyltransferase, mitochondrial (PGS1, Q32NB8); Glycerol-3-phosphate acyltransferase 1, mitochondrial (GPAM, Q9HCL2); Glycerol-3-phosphate dehydrogenase [NAD(+)], cytoplasmic (GPD1, P21695); Phosphatidylglycerophosphatase and protein-tyrosine phosphatase 1 (PTPMT1, Q8WUK0); 1-acyl-sn-glycerol-3-phosphate acyltransferase epsilon (AGPAT5, Q9NUQ2)

## Metabolites
CDP-DG(i-14:0/i-15:0); CDP-DG(i-20:0/a-17:0); CL(i-14:0/i-15:0/i-20:0/a-17:0); Coenzyme A; Cytidine monophosphate; Cytidine triphosphate; Dihydroxyacetone phosphate; Glycerol 3-phosphate; Hydrogen Ion; Isopentadecanoyl-CoA; Isotetradecanoyl-CoA; LPA(i-14:0/0:0); NAD; NADH; PA(i-14:0/i-15:0); PG(i-14:0/i-15:0); PGP(i-14:0/i-15:0); Phosphate; Pyrophosphate; Water

## References
PMID 16678169, PMID 21173190, PMID 22409430, PMID 18238778, PMID 16460752, PMID 24549054, PMID 7772607, PMID 14702039, PMID 17974005